Organism: Rattus norvegicus
Category: Metabolic

## Summary
A triglyceride (TG, triacylglycerol, TAG, or triacylglyceride) is an ester derived from glycerol and three fatty acids. Triglycerides are the main constituents of body fat in humans and other animals, as well as vegetable fat. They are also present in the blood to enable the bidirectional transference of adipose fat and blood glucose from the liver, and are a major component of human skin oils (Wikipedia). De novo biosynthesis of triglycerides is also known as the phosphatidic acid pathway, and it is mainly associated with the liver and adipose tissue. All membrane-localized enzymes are coloured dark green in the image. First, dihydroxyacetone phosphate (or glycerone phosphate) from glycolysis is used by the cytosolic enzyme glycerol-3-phosphate dehydrogenase [NAD(+)] to synthesize sn-glycerol 3-phosphate. Second, the mitochondrial outer membrane enzyme glycerol-3-phosphate acyltransferase esterifies an acyl-group to the sn-1 position of sn-glycerol 3-phosphate to form 1-acyl-sn-glycerol 3-phosphate (lysophosphatidic acid or LPA). The next three steps are localized to the endoplasmic reticulum membrane. The enzyme 1-acyl-sn-glycerol-3-phosphate acyltransferase converts LPA into phosphatidic acid (1,2-diacyl-sn-glycerol 3-phosphate) by esterifying an acyl-group to the sn-2 position of the glycerol backbone. Next, magnesium-dependent phosphatidate phosphatase catalyzes the conversion of phosphatidic acid into diacylglycerol. Last, the enzyme diacylglycerol O-acyltransferase synthesizes triacylglycerol from diacylglycerol and a fatty acyl-CoA.

## Proteins
Glycerol-3-phosphate dehydrogenase [NAD(+)] (Gpd1l, D3ZAP9); Glycerol-3-phosphate acyltransferase 2, mitochondrial (Gpat2, D3ZI76); 1-acylglycerol-3-phosphate O-acyltransferase 1; Lipin 2; Diacylglycerol O-acyltransferase 1 (Dgat1, Q9ERM3)

## Metabolites
Coenzyme A; DG(10:0/14:0/0:0); Decanoyl-CoA; Dihydroxyacetone phosphate; Glycerol 3-phosphate; Hydrogen Ion; Isoheptadecanoyl-CoA; LPA(10:0/0:0); NAD; NADH; PA(10:0/14:0); Phosphate; TG(10:0/14:0/i-17:0); Tetradecanoyl-CoA; Water

## Reactions and transport
1. NADH + Dihydroxyacetone phosphate + Hydrogen Ion => NAD + Glycerol 3-phosphate; catalysed by Glycerol-3-phosphate dehydrogenase [NAD(+)], cytoplasmic (Gpd1l)
2. Decanoyl-CoA + Glycerol 3-phosphate => Coenzyme A + LPA(10:0/0:0); catalysed by Glycerol-3-phosphate acyltransferase 2, mitochondrial (Gpat2)
3. Transport: LPA(10:0/0:0) [Mitochondrial Outer Membrane] => LPA(10:0/0:0) [Endoplasmic Reticulum Membrane]
4. LPA(10:0/0:0) + Tetradecanoyl-CoA => Coenzyme A + PA(10:0/14:0); catalysed by 1-acylglycerol-3-phosphate O-acyltransferase 1
5. PA(10:0/14:0) + Water => DG(10:0/14:0/0:0) + Phosphate; catalysed by Lipin 2
6. DG(10:0/14:0/0:0) + Isoheptadecanoyl-CoA => Coenzyme A + TG(10:0/14:0/i-17:0); catalysed by Diacylglycerol O-acyltransferase (Dgat1)

## Linked pathways
Glycolysis via Dihydroxyacetone phosphate

Pathway: De Novo Triacylglycerol Biosynthesis TG(10:0/14:0/i-17:0) (SMP0104905, PW105946)